putrescine degradation IV in an organism or community that the file does not name
Subsystem of Leptolyngbya_sp.O-77 (paromita98/RECONSTRUCTION-OF-GENOME-SCALE-METABOLIC-MODEL), a genome-scale metabolic model of an organism or community that the file does not name. It holds 4 reactions and 8 genes.

1. 3-aminopropanal:NAD+ oxidoreductase, EC 1.2.1.5
   2 H+ + NADH + beta-Alanine ⇌ H2O + NAD + 3-Aminopropanal  (cytosol)
   Genes: NZ_AP017367_1_1610147_1608759 or NZ_AP017367_1_2937653_2939086 or NZ_AP017367_1_3377051_3378466 or NZ_AP017367_1_3406301_3404772 or NZ_AP017367_1_834844_833453

2. Putrescine:oxygen oxidoreductase (deaminating), EC 1.4.3.22
   H2O + O2 + Putrescine → NH3 + H2O2 + 4-Aminobutanal  (cytosol)
   Genes: NZ_AP017367_1_2337807_2335879

3. 4-aminobutanal:NAD+ 1-oxidoreductase, EC 1.2.1.19, 1.5.1.35
   H2O + NAD + 4-Aminobutanal → 2 H+ + NADH + GABA  (cytosol)
   Genes: NZ_AP017367_1_1610147_1608759 or NZ_AP017367_1_2937653_2939086 or NZ_AP017367_1_3377048_3378463 or NZ_AP017367_1_3406301_3404772 or NZ_AP017367_1_834844_833453

4. 1-pyrroline dehydrogenase, EC 1.2.1.19, 1.5.1.35
   2 H2O + NAD + 1-Pyrroline → 2 H+ + NADH + GABA  (cytosol)
   Genes: NZ_AP017367_1_3377045_3378466 or NZ_AP017367_1_834844_833453